EMBL GEMs Coprobacter fastidiosus NSB1: Central Metabolism
Organism: Coprobacter fastidiosus NSB1
3 reactions and 6 genes.
The model file names no subsystems; reactions are grouped by the subsystem or pathway that their identifiers have in BiGG, VMH, KEGG or MetaCyc, so a group may be only a fragment of its pathway.

- Menaquinone 8 [cytosol] + Succinate [cytosol] + 2 H+ [periplasm] => Fumarate [cytosol] + 2 H+ [cytosol] + Menaquinol 8 [cytosol]. Fumarate reductase / succinate dehydrogenase (irreversible) (periplasmic, membrane potential dissipating), encoded by AC0UMU_RS08760 and WP_022600161.1 and AC0UMU_RS08770.
- Myo-Inositol + NAD+ => H+ + NADH + 2-Inosose in the cytosol. Inositol 2-dehydrogenase (EC 1.1.1.18), encoded by WP_009318805.1 or WP_022602007.1.
- ATP + Phosphate + Pyruvate => AMP + H+ + Phosphoenolpyruvate + Diphosphate in the cytosol. Pyruvate,phosphate dikinase. (EC 2.7.9.1), encoded by WP_022599509.1.

Genes: AC0UMU_RS08760, WP_022600161.1, AC0UMU_RS08770, WP_009318805.1, WP_022602007.1, WP_022599509.1